One subsystem of Lactobacillus crispatus strain UMNLC19 (Tjmoutinho/Lactobacillus), a genome-scale metabolic model of Lactobacillus crispatus: 6 reactions and 2 genes.
The model file names no subsystems; reactions are grouped by the subsystem or pathway that their identifiers have in BiGG, VMH, KEGG or MetaCyc, so a group may be only a fragment of its pathway.

1. chenodeoxycholoyltaurine amidohydrolase, EC 3.5.1.24, 3.5.1.74
   H2O + Taurochenodeoxycholate ⇌ Taurine + Chenodiol  (cytosol)
   Genes: 47770__SBML_DOTSSBML_DOT__peg_._600

2. Taurocholate amidohydrolase, EC 3.5.1.24
   H2O + Taurocholate ⇌ Taurine + Cholate  (cytosol)
   Genes: 47770__SBML_DOTSSBML_DOT__peg_._600

3. Glycocholate amidohydrolase, EC 3.5.1.24
   H2O + Glycocholate ⇌ Glycine + Cholate  (cytosol)
   Genes: 47770__SBML_DOTSSBML_DOT__peg_._600

4. Glycochenodeoxycholate amidohydrolase, EC 3.5.1.24
   H2O + Glycochenodeoxycholate ⇌ Glycine + Chenodiol  (cytosol)
   Genes: 47770__SBML_DOTSSBML_DOT__peg_._600

5. 3alpha,7alpha,12alpha-trihydroxy-5beta-cholanoyl-CoA:propanoyl-CoA C-acyltransferase, EC 2.3.1.176
   Propionyl-CoA + Choloyl-CoA ⇌ CoA + 3alpha,7alpha,12alpha-Trihydroxy-5beta-24-oxocholestanoyl-CoA  (cytosol)
   Genes: 47770__SBML_DOTSSBML_DOT__peg_._1639

6. Propanoyl-CoA:acetyl-CoA C-acyltransferase, EC 2.3.1.176
   Propionyl-CoA + Chenodeoxycholoyl-CoA ⇌ CoA + 3alpha,7alpha-Dihydroxy-5beta-24-oxocholestanoyl-CoA  (cytosol)
   Genes: 47770__SBML_DOTSSBML_DOT__peg_._1639

Subsystem: Primary bile acid biosynthesis